One subsystem of Path2Models BMID000000140918, a genome-scale metabolic model of Symbiobacterium thermophilum (strain T / IAM 14863): 31 reactions and 70 genes.
The model assigns no subsystems; reactions are grouped by the KEGG pathway of their KEGG reaction, so a group may be only a fragment of its pathway. Arrows are two-way because the pipeline did not curate directions.

1. UDP-glucose 4-epimerase, EC 5.1.3.2
   UDP-D-glucose(2-) <=> UDP-alpha-D-galactose  (intracellular)
   Genes: STH1370 or STH2711 or STH2715 or MetaCyc_GJMM_840_MONOMER or MetaCyc_GJMM_1438_MONOMER or MetaCyc_GJMM_1439_MONOMER or MetaCyc_GJMM_2795_MONOMER or MetaCyc_GJMM_2799_MONOMER

2. UDP-N-acetyl-D-glucosamine 2-epimerase, EC 3.2.1.-, 3.2.1.183, 5.1.3.14
   H2O + UDP-N-acetyl-alpha-D-glucosamine(2-) <=> H(+) + UDP + N-acetyl-alpha-D-mannosamine  (intracellular)
   Genes: STH82 or MetaCyc_GJMM_98_MONOMER

3. N-Acetyl-D-glucosamine-6-phosphate amidohydrolase, EC 3.5.1.25
   H2O + N-acetyl-D-glucosamine 6-phosphate <=> acetate + 2-ammonio-2-deoxy-D-glucopyranose 6-phosphate(1-)  (intracellular)
   Genes: STH1280 or STH605 or MetaCyc_GJMM_649_MONOMER or MetaCyc_GJMM_1349_MONOMER or MetaCyc_GJMM_2007_MONOMER

4. L-glutamine:D-fructose-6-phosphate isomerase (deaminating), EC 2.6.1.16
   L-glutamine zwitterion + beta-D-fructofuranose 6-phosphate(2-) <=> 2-ammonio-2-deoxy-D-glucopyranose 6-phosphate(1-) + L-glutamate  (intracellular)
   Genes: STH196 or STH2762 or STH606 or MetaCyc_GJMM_212_MONOMER or MetaCyc_GJMM_1348_MONOMER

5. D-glucosamine-6-phosphate aminohydrolase (ketol isomerizing), EC 3.5.99.6
   H2O + 2-ammonio-2-deoxy-D-glucopyranose 6-phosphate(1-) <=> NH4(+) + beta-D-fructofuranose 6-phosphate(2-)  (intracellular)
   Genes: STH606 or STH2762 or STH196 or MetaCyc_GJMM_650_MONOMER

6. alpha-D-Glucose 6-phosphate ketol-isomerase, EC 5.3.1.9
   beta-D-fructofuranose 6-phosphate(2-) <=> alpha-D-glucose 6-phosphate(2-)  (intracellular)
   Genes: STH1008 or MetaCyc_GJMM_1068_MONOMER

7. Protein-N(pai)-phosphohistidine:sugar N(pai)-phosphotransferase, EC 2.7.1.69
   2 H(+) + alpha-D-glucose 6-phosphate(2-) + Protein histidine <=> D-glucopyranose + Protein N(pi)-phospho-L-histidine  (intracellular)
   Genes: STH1968

8. Protein-N(pai)-phosphohistidine:sugar N(pai)-phosphotransferase, EC 2.7.1.69
   2 H(+) + D-mannopyranose 6-phosphate(2-) + Protein histidine <=> D-mannopyranose + Protein N(pi)-phospho-L-histidine  (intracellular)
   Genes: STH1276 or STH1277 or STH1278 or STH1939 or STH1940 or STH1941 or STH1942

9. Protein-N(pai)-phosphohistidine:sugar N(pai)-phosphotransferase, EC 2.7.1.69
   2 H(+) + N-acetyl-beta-muramate 6-phosphate + Protein histidine <=> N-acetylmuramate + Protein N(pi)-phospho-L-histidine  (intracellular)
   Genes: STH1968

10. Protein-N(pai)-phosphohistidine:sugar N(pai)-phosphotransferase, EC 2.7.1.69
   2 H(+) + N-acetyl-D-glucosamine 6-phosphate + Protein histidine <=> N-acetyl-D-glucosamine + Protein N(pi)-phospho-L-histidine  (intracellular)
   Genes: STH2448 or STH349 or STH350

11. chitobiose N-acetylglucosaminohydrolase, EC 3.2.1.52
   N,N'-diacetylchitobiose + H2O <=> 2 N-acetyl-D-glucosamine  (intracellular)
   Genes: STH2498 or STH300 or MetaCyc_GJMM_336_MONOMER or MetaCyc_GJMM_340_MONOMER or MetaCyc_GJMM_2579_MONOMER

12. ATP:D-mannose 6-phosphotransferase, EC 2.7.1.1, 2.7.1.7
   H(+) + D-mannopyranose 6-phosphate(2-) + ADP <=> D-mannopyranose + ATP  (intracellular)
   Genes: STH1276 or STH1277 or STH1278 or STH1939 or STH1940 or STH1941 or STH1942

13. alpha-D-Glucose 1-phosphate 1,6-phosphomutase, EC 5.4.2.10, 5.4.2.2, 5.4.2.5, 5.4.2.6, 5.4.2.8
   alpha-D-glucose 6-phosphate(2-) <=> alpha-D-glucose 1-phosphate(2-)  (intracellular)
   Genes: STH1118 or STH2734 or MetaCyc_GJMM_210_MONOMER or MetaCyc_GJMM_2818_MONOMER

14. UTP:alpha-D-glucose-1-phosphate uridylyltransferase, EC 2.7.7.9
   H(+) + diphosphate(3-) + UDP-D-glucose(2-) <=> H(+) + UTP (3-) + alpha-D-glucose 1-phosphate(2-)  (intracellular)
   Genes: STH2713 or MetaCyc_GJMM_2797_MONOMER

15. UTP:N-acetyl-alpha-D-glucosamine-1-phosphate uridylyltransferase, EC 2.7.7.23
   H(+) + diphosphate(3-) + UDP-N-acetyl-alpha-D-glucosamine(2-) <=> H(+) + UTP (3-) + N-acetyl-alpha-D-glucosamine 1-phosphate(2-)  (intracellular)
   Genes: STH3240 or MetaCyc_GJMM_3346_MONOMER

16. Acetyl-CoA:D-glucosamine-1-phosphate N-acetyltransferase, EC 2.3.1.157
   H(+) + CoA + N-acetyl-alpha-D-glucosamine 1-phosphate(2-) <=> acetyl-CoA(4-) + alpha-D-glucosamine 1-phosphate(1-)  (intracellular)
   Genes: STH3240 or MetaCyc_GJMM_3346_MONOMER

17. acetyl-CoA:D-glucosamine-6-phosphate N-acetyltransferase, EC 2.3.1.4
   H(+) + CoA + N-acetyl-D-glucosamine 6-phosphate <=> acetyl-CoA(4-) + 2-ammonio-2-deoxy-D-glucopyranose 6-phosphate(1-)  (intracellular)
   Genes: STH1280 or STH605

18. D-Glucosamine 1-phosphate 1,6-phosphomutase, EC 5.4.2.10, 5.4.2.2
   alpha-D-glucosamine 1-phosphate(1-) <=> 2-ammonio-2-deoxy-D-glucopyranose 6-phosphate(1-)  (intracellular)
   Genes: STH194 or MetaCyc_GJMM_210_MONOMER

19. ATP:alpha-D-glucose 6-phosphotransferase, EC 2.7.1.1, 2.7.1.2
   H(+) + alpha-D-glucose 6-phosphate(2-) + ADP <=> ATP + alpha-D-glucose  (intracellular)
   Genes: STH602

20. Polyphosphate:D-glucose 6-phosphotransferase, EC 2.7.1.63
   an oligophosphate + alpha-D-glucose <=> an oligophosphate + alpha-D-glucose 6-phosphate(2-)  (intracellular)
   Genes: STH602

21. D-mannose-6-phosphate aldose-ketose-isomerase, EC 5.3.1.8
   beta-D-fructofuranose 6-phosphate(2-) <=> D-mannopyranose 6-phosphate(2-)  (intracellular)
   Genes: STH1983 or MetaCyc_GJMM_2053_MONOMER

22. D-mannose 6-phosphate 1,6-phosphomutase, EC 5.4.2.8
   alpha-D-mannose 1-phosphate(2-) <=> D-mannopyranose 6-phosphate(2-)  (intracellular)
   Genes: STH1118 or MetaCyc_GJMM_1187_MONOMER or MetaCyc_GJMM_2818_MONOMER

23. ATP:D-fructose 6-phosphotransferase, EC 2.7.1.1, 2.7.1.4
   H(+) + ADP + beta-D-fructofuranose 6-phosphate(2-) <=> beta-D-fructofuranose + ATP  (intracellular)
   Genes: MetaCyc_GJMM_2766_MONOMER

24. UDP-N-acetyl-D-glucosamine 2-epimerase, EC 5.1.3.14
   UDP-N-acetyl-alpha-D-glucosamine(2-) <=> UDP-N-acetyl-alpha-D-mannosamine  (intracellular)
   Genes: STH82 or MetaCyc_GJMM_98_MONOMER

25. Phosphoenolpyruvate:UDP-N-acetyl-D-glucosamine 1-carboxyvinyl-transferase, EC 2.5.1.7
   UDP-N-acetyl-alpha-D-glucosamine(2-) + phosphoenolpyruvate <=> UDP-N-acetyl-3-O-(1-carboxylatovinyl)-alpha-D-glucosamine + phosphate  (intracellular)
   Genes: STH1212 or STH2915 or STH3304 or MetaCyc_GJMM_1281_MONOMER or MetaCyc_GJMM_3014_MONOMER or MetaCyc_GJMM_3415_MONOMER

26. UDP-N-acetylmuramate:NADP+ oxidoreductase, EC 1.1.1.158
   H(+) + NADH(2-) + UDP-N-acetyl-3-O-(1-carboxylatovinyl)-alpha-D-glucosamine <=> UDP-N-acetyl-alpha-D-muramate + NAD(+)  (intracellular)
   Genes: STH1211 or STH692

27. UDP-glucose:NAD+ 6-oxidoreductase, EC 1.1.1.22
   H2O + UDP-D-glucose(2-) + 2 NAD(+) <=> 3 H(+) + 2 NADH(2-) + UDP-alpha-D-glucuronate(3-)  (intracellular)
   Genes: STH785 or MetaCyc_GJMM_844_MONOMER

28. UDP-N-acetylmuramate:NADP+ oxidoreductase, EC 1.1.1.158
   H(+) + UDP-N-acetyl-3-O-(1-carboxylatovinyl)-alpha-D-glucosamine + NADPH <=> NADP(+) + UDP-N-acetyl-alpha-D-muramate  (intracellular)
   Genes: STH1211 or STH692 or MetaCyc_GJMM_736_MONOMER or MetaCyc_GJMM_1280_MONOMER

29. N-acetylmuramate 6-phosphate hydro-lyase (N-acetyl-D-glucosamine 6-phosphate forming), EC 4.2.1.126
   (R)-lactate + N-acetyl-D-glucosamine 6-phosphate <=> N-acetyl-beta-muramate 6-phosphate + H2O  (intracellular)
   Genes: STH604 or MetaCyc_GJMM_648_MONOMER

30. GTP:alpha-D-mannose-1-phosphate guanylyltransferase, EC 2.7.7.13
   H(+) + GTP + alpha-D-mannose 1-phosphate(2-) <=> diphosphate(3-) + GDP-alpha-D-mannose  (intracellular)
   Genes: STH1120 or MetaCyc_GJMM_1189_MONOMER or MetaCyc_GJMM_1440_MONOMER

31. GDP:D-mannose-1-phosphate guanylyltransferase, EC 2.7.7.22
   H(+) + GDP-alpha-D-mannose + phosphate <=> H(+) + GDP(2-) + alpha-D-mannose 1-phosphate(2-)  (intracellular)
   Genes: STH1120 or MetaCyc_GJMM_1189_MONOMER or MetaCyc_GJMM_1440_MONOMER

Subsystem: Amino sugar and nucleotide sugar metabolism